One subsystem of KBase model GCF_001421015.2, a genome-scale metabolic model of Paenibacillus bovis: 9 reactions and 18 genes.
The model file names no subsystems; reactions are grouped by the subsystem or pathway that their identifiers have in BiGG, VMH, KEGG or MetaCyc, so a group may be only a fragment of its pathway.

1. (R)-Glycerate:NAD+ oxidoreductase, EC 1.1.1.60
   NAD + Glycerate <=> NADH + H+ + Tartronate semialdehyde  (cytosol)
   Genes: AR543_RS01205
   KEGG R01745

2. (R)-Glycerate:NADP+ oxidoreductase, EC 1.1.1.60
   NADP + Glycerate <=> NADPH + H+ + Tartronate semialdehyde  (cytosol)
   Genes: AR543_RS01205
   KEGG R01747

3. (R)-3-Hydroxybutanoyl-CoA:NADP+ oxidoreductase, EC 1.1.1.36
   NADP + (R)-3-Hydroxybutanoyl-CoA <=> NADPH + H+ + Acetoacetyl-CoA  (cytosol)
   Genes: AR543_RS18650
   KEGG R01977

4. hydrogen-peroxide:hydrogen-peroxide oxidoreductase, EC 1.11.1.21, 1.11.1.6
   2 H2O2 => 2 H2O + O2  (cytosol)
   Genes: AR543_RS12520 and AR543_RS00270 and AR543_RS00235 and AR543_RS01955
   KEGG R00009

5. 4-hydroxy-2-oxoglutarate glyoxylate-lyase (pyruvate-forming), EC 4.1.3.16, 4.1.3.42
   4-Hydroxy-2-oxoglutarate <=> Pyruvate + Glyoxalate  (cytosol)
   Genes: AR543_RS16855 and AR543_RS19690
   KEGG R00470

6. aldehyde dehydrogenase (glyoxylate, NAD)
   H2O + NAD + Glyoxalate <=> NADH + 2 H+ + Oxalate  (cytosol)
   Genes: AR543_RS13570 and AR543_RS04715 and AR543_RS12395 and AR543_RS02665 and AR543_RS14195

7. 10-Formyltetrahydrofolate amidohydrolase, EC 3.5.1.10
   H2O + 10-Formyltetrahydrofolate => Formate + H+ + Tetrahydrofolate  (cytosol)
   Genes: AR543_RS08660
   KEGG R00944

8. Formate:NAD+ oxidoreductase, EC 1.17.1.9, 1.2.1.2
   NAD + Formate => NADH + CO2  (cytosol)
   Genes: AR543_RS07320 or AR543_RS18450 or AR543_RS19270
   KEGG R00519

9. 2-Phosphoglycolate phosphohydrolase, EC 3.1.3.18
   H2O + 2-Phosphoglycolate => Phosphate + Glycolate  (cytosol)
   Genes: AR543_RS09870
   KEGG R01334

Genes: AR543_RS01205, AR543_RS18650, AR543_RS13570, AR543_RS04715, AR543_RS12395, AR543_RS02665, AR543_RS14195, AR543_RS12520, AR543_RS00270, AR543_RS00235, AR543_RS01955, AR543_RS16855, AR543_RS19690, AR543_RS08660, AR543_RS07320, AR543_RS18450, AR543_RS19270, AR543_RS09870

Subsystem: Glyoxylate and dicarboxylate metabolism